Peptidoglycan biosynthesis in Acinetobacter baumannii strain 470.2122
Subsystem of iCN718 strain model 470.2122, a genome-scale metabolic model of Acinetobacter baumannii strain 470.2122. It holds 11 reactions and 9 genes.

- L-Alanine + ATP C10H12N5O13P3 + UDP-N-acetylmuramate -> ADP C10H12N5O10P2 + H+ + Phosphate + UDP-N-acetylmuramoyl-L-alanine in the cytosol. UDP-N-acetylmuramoyl-L-alanine synthetase (EC 6.3.2.8), encoded by ABAYE0149.
- ATP C10H12N5O13P3 + D-Glutamate + UDP-N-acetylmuramoyl-L-alanine -> ADP C10H12N5O10P2 + H+ + Phosphate + UDP-N-acetylmuramoyl-L-alanyl-D-glutamate in the cytosol. UDP-N-acetylmuramoyl-L-alanyl-D-glutamate synthetase (EC 6.3.2.9), encoded by ABAYE3524.
- Meso-2,6-Diaminoheptanedioate + ATP C10H12N5O13P3 + UDP-N-acetylmuramoyl-L-alanyl-D-glutamate -> ADP C10H12N5O10P2 + H+ + Phosphate + UDP-N-acetylmuramoyl-L-alanyl-D-gamma-glutamyl-meso-2,6-diaminopimelate in the cytosol. UDP-N-acetylmuramoyl-L-alanyl-D-glutamyl-meso-2,6-diaminopimelate synthetase (EC 6.3.2.13), encoded by ABAYE0283.
- D-Alanyl-D-alanine + ATP C10H12N5O13P3 + UDP-N-acetylmuramoyl-L-alanyl-D-gamma-glutamyl-meso-2,6-diaminopimelate -> ADP C10H12N5O10P2 + H+ + Phosphate + UDP-N-acetylmuramoyl-L-alanyl-D-glutamyl-meso-2,6-diaminopimeloyl-D-alanyl-D-alanine in the cytosol. UDP-N-acetylmuramoyl-L-alanyl-D-glutamyl-meso-2,6-diaminopimeloyl-D-alanyl-D-alanine synthetase (EC 6.3.2.10), encoded by ABAYE0284.
- Undecaprenyl phosphate + UDP-N-acetylmuramoyl-L-alanyl-D-glutamyl-meso-2,6-diaminopimeloyl-D-alanyl-D-alanine -> Undecaprenyl-diphospho-N-acetylmuramoyl-L-alanyl-D-glutamyl-meso-2,6-diaminopimeloyl-D-alanyl-D-alanine + UMP C9H11N2O9P in the cytosol. Phospho-N-acetylmuramoyl-pentapeptide-transferase (meso-2,6-diaminopimelate) (EC 2.7.8.13), encoded by ABAYE0285.
- UDP-N-acetyl-D-glucosamine + Undecaprenyl-diphospho-N-acetylmuramoyl-L-alanyl-D-glutamyl-meso-2,6-diaminopimeloyl-D-alanyl-D-alanine -> H+ + Undecaprenyl-diphospho-N-acetylmuramoyl-(N-acetylglucosamine)-L-ala-D-glu-meso-2,6-diaminopimeloyl-D-ala-D-ala + UDP C9H11N2O12P2 in the cytosol. UDP-N-acetylglucosamine-N-acetylmuramyl-(pentapeptide)pyrophosphoryl-undecaprenol N-acetylglucosamine transferase (EC 2.4.1.227), encoded by ABAYE0148.
- ATP C10H12N5O13P3 + Ammonium + Undecaprenyl-diphospho-N-acetylmuramoyl-(N-acetylglucosamine)-L-ala-D-glu-meso-2,6-diaminopimeloyl-D-ala-D-ala -> ADP C10H12N5O10P2 + H+ + Phosphate + Undecaprenyl-diphospho-N-acetylmuramoyl-(N-acetylglucosamine)-L-alanyl-D-glutaminyl-meso-2,6-diaminopimeloyl-D-alanyl-D-alanine in the cytosol. GLNSP3 (EC 6.3.1.2), encoded by ABAYE1126 or ABAYE1425.
- Undecaprenyl-diphospho-N-acetylmuramoyl-(N-acetylglucosamine)-L-alanyl-D-glutaminyl-meso-2,6-diaminopimeloyl-D-alanyl-D-alanine -> Ppeptido + Undecaprenyl diphosphate in the cytosol. PPEPTIDO, no gene assigned.
- D-Alanine [cytosol] + Ppeptido [cytosol] -> 0.8 D-Alanine [extracellular space] + 0.9208 Peptido [cytosol]. PEPTIDO, no gene assigned.
- H2O + Undecaprenyl diphosphate -> H+ + Phosphate + Undecaprenyl phosphate in the cytosol. Undecaprenyl-diphosphatase, encoded by ABAYE0716.
- 5 Glycine + Undecaprenyl-diphospho-N-acetylmuramoyl-L-alanyl-D-glutamyl-meso-2,6-diaminopimeloyl-D-alanyl-D-alanine -> Undecaprenyl-diphospho-N-acetylmuramoyl-(N-acetylglucosamine)-L-alanyl-D-glutaminyl-meso-2,6-diaminopimeloyl-D-alanyl-D-alanine in the cytosol. LADMA6, no gene assigned.

Genes: ABAYE0149, ABAYE3524, ABAYE0283, ABAYE0284, ABAYE0285, ABAYE0148, ABAYE1126, ABAYE1425, ABAYE0716